Tyrosine metabolism in Paracoccus denitrificans
Subsystem of Paracoccus_newNamespaces_cFBA (Riemer1818/cattlelyst_models_2021), a genome-scale metabolic model of Paracoccus denitrificans. It holds 6 reactions and 12 genes.
The model file names no subsystems; reactions are grouped by the subsystem or pathway that their identifiers have in BiGG, VMH, KEGG or MetaCyc, so a group may be only a fragment of its pathway.

1. rxn01203 (rxn01203[c0]), EC 4.1.2.-
   2,4-Dihydroxyhept-2-enedioate => Pyruvate + 4-Oxobutanoate  (cytosol)
   Genes: fig|266.10.peg.451 or fig|266.10.peg.242

2. Homogentisate:oxygen 1,2-oxidoreductase (decyclizing) (rxn01825[c0]), EC 1.13.11.5
   O2 + Homogentisate <=> H+ + 4-Maleylacetoacetate  (cytosol)
   Genes: fig|266.10.peg.869 or fig|266.10.peg.387 or fig|266.10.peg.4427

3. Gentisate:oxygen 1,2-oxidoreductase (decyclizing) (rxn01919[c0]), EC 1.13.11.4
   O2 + Gentisate <=> H+ + Maleylpyruvate  (cytosol)
   Genes: fig|266.10.peg.2890

4. 5-Oxopent-3-ene-1,2,5-tricarboxylate carboxy-lyase (rxn03041[c0]), EC 4.1.1.68
   H+ + 5-Carboxy-2-oxohept-3-enedioate => CO2 + 2-Hydroxyhepta-2,4-dienedioate  (cytosol)
   Genes: fig|266.10.peg.2970

5. rxn02885 (rxn02885[c0]), EC 5.3.2.M1, 5.3.3.-
   2-Hydroxyhepta-2,4-dienedioate => 2-Oxohept-3-enedioate  (cytosol)
   Genes: fig|266.10.peg.2970

6. 3,4-Dihydroxyphenylethyleneglycol:NAD+ oxidoreductase (rxn03333[c0]), EC 1.1.1.1
   NAD + 3,4-Dihydroxyphenylethyleneglycol <=> H+ + NADH + 3,4-Dihydroxymandelaldehyde  (cytosol)
   Genes: fig|266.10.peg.158 or fig|266.10.peg.5147 or fig|266.10.peg.3258 or fig|266.10.peg.2967 or fig|266.10.peg.3019

Genes: fig|266.10.peg.2970, fig|266.10.peg.451, fig|266.10.peg.242, fig|266.10.peg.869, fig|266.10.peg.387, fig|266.10.peg.4427, fig|266.10.peg.2890, fig|266.10.peg.158, fig|266.10.peg.5147, fig|266.10.peg.3258, fig|266.10.peg.2967, fig|266.10.peg.3019